Valine, leucine, and isoleucine metabolism in Homo sapiens
Subsystem of ASYN (opencobra/COBRA.papers), a genome-scale metabolic model of Homo sapiens. It holds 27 reactions and 29 genes.

1. 3-Hydroxyacyl Coenzyme A Dehydrogenase (2-Methylacetoacetyl Coenzyme A), Mitochondrial, EC 1.1.1.35
   Nicotinamide Adenine Dinucleotide + (2S,3S)-3-Hydroxy-2-Methylbutanoyl Coenzyme A <=> Proton + Nicotinamide Adenine Dinucleotide - Reduced + 2-Methylacetoacetyl Coenzyme A  (mitochondrion)
   Genes: HSD17B10 or EHHADH or HADH
   Evidence: PMID 12872843
   Note: MM. inborn deficiency enzyme causes accumulation of substrate 3-hydroxy-2-methylbutyric acid

2. Acetyl Coenzyme A C-Acetyltransferase, Mitochondrial, EC 2.3.1.9
   Coenzyme A + 2-Methylacetoacetyl Coenzyme A <=> Acetyl Coenzyme A + Propanoyl Coenzyme A  (mitochondrion)
   Genes: ACAT1 or HADHB or ACAA2
   Evidence: PMID 676035
   Note: MM. 2-Methyl-3-acetoacetyl-CoA excreted into urine for patients with disease deficiency

3. Acetylation of Isoleucine
   Acetyl Coenzyme A + L-Isoleucine => Proton + Coenzyme A + Acetyl Isoleucine (Chemspider Id: 9964364)  (mitochondrion)
   Evidence: PMID 24816252
   Note: metabolome data: actyl-threonine in blood. Similar activity as EC 2.3.1.1 - amino-acid N-acetyltransferase, localization in mitochondrial. One proton added to product side for mass and charge balance.

4. Acetylation of Leucine
   Acetyl Coenzyme A + L-Leucine => Proton + Coenzyme A + N-Acetylleucine  (mitochondrion)
   Evidence: PMID 24816252
   Note: metabolome data: actyl-threonine in blood. Similar activity as EC 2.3.1.1 - amino-acid N-acetyltransferase, localization in mitochondrial. One proton added to product side for mass and charge balance.

5. 3-Hydroxyisobutyrate Dehydrogenase, Mitochondrial, EC 1.1.1.31
   Nicotinamide Adenine Dinucleotide + 3-Hydroxy-2-Methylpropanoate <=> Proton + Nicotinamide Adenine Dinucleotide - Reduced + 2-Methyl-3-Oxopropanoate  (mitochondrion)
   Genes: HIBADH
   Evidence: PMID 7527207

6. L-3-Aminoisobutyrate Transaminase, Mitochondrial, EC 2.6.19.4
   2-Methyl-3-Oxopropanoate + L-Glutamate <=> 2-Oxoglutarate + (S)-3-Aminoisobutyric Acid  (mitochondrion)
   Genes: ABAT or ABAT

7. Isoleucine Transaminase, Mitochondrial, EC 2.6.1.42
   2-Oxoglutarate + L-Isoleucine <=> L-Glutamate + 3-Methyl-2-Oxopentanoate  (mitochondrion)
   Genes: BCAT2
   Evidence: PMID 6933702, 9165094

8. Leucine Transaminase, Mitochondrial, EC 2.6.1.6
   2-Oxoglutarate + L-Leucine <=> L-Glutamate + 4-Methyl-2-Oxopentanoate  (mitochondrion)
   Genes: BCAT2
   Evidence: PMID 6933702, 9165094

9. Valine Transaminase, Mitochondiral, EC 2.6.1.42
   2-Oxoglutarate + L-Valine <=> L-Glutamate + 3-Methyl-2-Oxobutanoate  (mitochondrion)
   Genes: BCAT2
   Evidence: PMID 6933702, 9165094

10. Methylmalonate-Semialdehyde Dehydrogenase, EC 1.2.1.27
   Nicotinamide Adenine Dinucleotide + Coenzyme A + 2-Methyl-3-Oxopropanoate => Nicotinamide Adenine Dinucleotide - Reduced + Carbon Dioxide + Propanoyl Coenzyme A  (mitochondrion)
   Genes: ALDH6A1
   Evidence: PMID 10947204, 1527093
   Note: TV Also converts propanal to propanoyl-CoA

11. (S)-Methylmalonate Semialdehyde:NAD+ Oxidoreductase Valine, Leucine And Isoleucine Degradation, EC 1.2.1.3
   Water + Nicotinamide Adenine Dinucleotide + 2-Methyl-3-Oxopropanoate <=> 2 Proton + Nicotinamide Adenine Dinucleotide - Reduced + Methylmalonate  (mitochondrion)
   Genes: ALDH3A2 or ALDH2 or ALDH1B1 or ALDH9A1 or ALDH7A1
   Evidence: PMID 10947204, 10989432, 1527093, 16683190, 8120000, 8155713, 8634152, 9787093

12. (S)-Methylmalonyl Coenzyme A Hydrolase, EC 3.1.2.17
   Water + (S)-Methylmalonyl Coenzyme A <=> Proton + Coenzyme A + Methylmalonate  (mitochondrion)
   Evidence: PMID 3071714, 6885824

13. Methylglutaconyl Coenzyme A Hydratase (Reversible), Mitochondrial, EC 4.2.1.18
   Water + Trans-3-Methylglutaconyl Coenzyme A <=> Hydroxymethylglutaryl Coenzyme A  (mitochondrion)
   Genes: AUH
   Evidence: PMID 12434311, 3082934

14. Methylmalonyl Coenzyme A Epimerase/Racemase, EC 5.1.99.1
   (R)-Methylmalonyl Coenzyme A <=> (S)-Methylmalonyl Coenzyme A  (mitochondrion)
   Genes: MCEE
   Evidence: PMID 11481338

15. Methylmalonyl Coenzyme A Decarboxylase, Mitochondrial, EC 4.1.1.9
   Proton + (S)-Methylmalonyl Coenzyme A => Carbon Dioxide + Propanoyl Coenzyme A  (mitochondrion)
   Genes: MLYCD
   Evidence: PMID 12123667, 12955715
   Note: JLR mitochondrial isoform - NCD

16. Methylmalonyl Coenzyme A Mutase, EC 5.4.99.2
   (R)-Methylmalonyl Coenzyme A <=> Succinyl Coenzyme A  (mitochondrion)
   Genes: MMUT
   Evidence: PMID 8990001

17. 3-Oxoacid Coa-Transferase, EC 2.8.3.5
   Acetoacetate + Succinyl Coenzyme A => Acetoacetyl Coenzyme A + Succinate  (mitochondrion)
   Genes: OXCT1 or OXCT2
   Evidence: PMID 10964512, 11756565

18. Valine Transaminase, EC 2.6.1.42
   2-Oxoglutarate + L-Valine <=> L-Glutamate + 3-Methyl-2-Oxobutanoate  (cytosol)
   Genes: BCAT1
   Evidence: PMID 6933702, 9165094

19. Formation of 2-Hydroxy-Isovalerate, EC 1.1.1.27
   Proton + Nicotinamide Adenine Dinucleotide - Reduced + 3-Methyl-2-Oxobutanoate <=> Nicotinamide Adenine Dinucleotide + 2-Hydroxy-Isovalerate  (cytosol)
   Genes: (LDHB and LDHA) or LDHAL6A or LDHC or LDHA or LDHC or UEVLD or LDHB or LDHAL6B
   Evidence: PMID 1429566
   Note: A common clinical finding in maple syrup urine disease (MSUD) is increased concentrations in plasma and urine of valine, leucine, and isoleucine and their branched chain 2-keto- and 2-hydroxy acid metabolites. This is the result of partial, intermittent, or complete loss of activity of one or more components making up the branched chain 2-ketoacid dehydrogenase (BCKD) complex. Restricted oxidative decarboxylation of 2-ketoisovaleric, 2-ketoisocaproic, and 2-keto-3-methylvaleric acids to isobutyryl-CoA, isovaleryl-CoA, and 2-methylbutyryl-CoA, respectively, causes the accumulation of these 2-ke

20. Isoleucine Transaminase, EC 2.6.1.42
   2-Oxoglutarate + L-Isoleucine <=> L-Glutamate + 3-Methyl-2-Oxopentanoate  (cytosol)
   Genes: BCAT1
   Evidence: PMID 6933702, 9165094

21. Formation of 2-Hydroxy-3-Methyl-Valerate, EC 1.1.1.27
   Proton + Nicotinamide Adenine Dinucleotide - Reduced + 3-Methyl-2-Oxopentanoate <=> Nicotinamide Adenine Dinucleotide + 2-Hydroxy-3-Methyl-Valerate  (cytosol)
   Genes: (LDHB and LDHA) or LDHAL6A or LDHC or LDHA or LDHC or UEVLD or LDHB or LDHAL6B
   Evidence: PMID 1429566
   Note: A common clinical finding in maple syrup urine disease (MSUD) is increased concentrations in plasma and urine of valine, leucine, and isoleucine and their branched chain 2-keto- and 2-hydroxy acid metabolites. This is the result of partial, intermittent, or complete loss of activity of one or more components making up the branched chain 2-ketoacid dehydrogenase (BCKD) complex. Restricted oxidative decarboxylation of 2-ketoisovaleric, 2-ketoisocaproic, and 2-keto-3-methylvaleric acids to isobutyryl-CoA, isovaleryl-CoA, and 2-methylbutyryl-CoA, respectively, causes the accumulation of these 2-ke

22. Leucine Transaminase, EC 2.6.1.6
   2-Oxoglutarate + L-Leucine <=> L-Glutamate + 4-Methyl-2-Oxopentanoate  (cytosol)
   Genes: BCAT1
   Evidence: PMID 6933702, 9165094

23. Formation of 2-Methyl-3-Hydroxy-Butyrate
   Water + (2S,3S)-3-Hydroxy-2-Methylbutanoyl Coenzyme A => Proton + Coenzyme A + 2-Methyl-3-Hydroxy-Butyrate  (mitochondrion)
   Evidence: PMID 10755375, 1861461, 8487503
   Note: The formation of the normal urinary metabolite 3-hydroxy-2-methylbutanoic acid (HMBA), excreted in abnormally high amounts in beta-ketothiolase deficiency, is not absolutely clarified. Metabolic pathways involving this metabolite are isoleucine catabolism, as well as presumably beta-oxidation of fatty acids and ketogenesis. The latter two pathways are distinguishable in their enantioselectivity. Enantioselective analysis gives further information on interfering metabolic pathways and the selectivity of the enzyme(s) forming HMBA. Different ratios of the stereoisomers of HMBA in control urine s

24. Formation of 3-Methyl-Glutaconate
   Water + Trans-3-Methylglutaconyl Coenzyme A => Proton + Coenzyme A + 3-Methyl-Glutaconate  (mitochondrion)
   Evidence: PMID 7603789
   Note: The branched-chain organic acid, 3-methylglutaconic acid, is an intermediate (as the CoA thioester) in the leucine degradative pathway as well as the mevalonate shunt, a pathway that links isoprenoid metabolism with mitochondrial acetyl-CoA metabolism. Because the majority of patients with abnormal 3-methylglutaconic aciduria or acidemia appear to have normal leucine metabolism, we have speculated that some patients with 3-methylglutaconic aciduria may have defects of polyisoprenoid or sterol biosynthesis leading to overflow of isoprenoid precursors to 3-methylglutaconate via the mevalonate sh

25. Formation of 3-Methyl-Glutarate
   Proton + Nicotinamide Adenine Dinucleotide Phosphate - Reduced + 3-Methyl-Glutaconate => Nicotinamide Adenine Dinucleotide Phosphate + 3-Methyl-Glutarate  (cytosol)
   Evidence: PMID 20882351, 21050883

26. N-Acetyl-leucine acylase
   Water + N-Acetylleucine => Acetate + L-Leucine  (cytosol)
   Genes: ACY1

27. N-Acetyl-isoleucine acylase
   Water + Acetyl Isoleucine (Chemspider Id: 9964364) => Acetate + L-Isoleucine  (cytosol)
   Genes: ACY1

Genes: ABAT, ACAT1, HADHB, ACAA2, HSD17B10, EHHADH, HADH, HIBADH, BCAT2, AUH, MLYCD, MCEE, MMUT, ALDH6A1, OXCT1, OXCT2, ALDH3A2, ALDH2, ALDH1B1, ALDH9A1, ALDH7A1, BCAT1, LDHB, LDHA, LDHAL6A, LDHC, UEVLD, LDHAL6B, ACY1